Cationic antimicrobial peptide (CAMP) resistance - Variovorax sp. PAMC26660
KEGG pathway vaz01503
Organism: Variovorax sp. PAMC26660 (Prokaryotes > Bacteria > Betaproteobacteria > Variovorax)
The steps and any description are KEGG's general ones. This genome's genes are matched to them by orthology.
Only part of this genome's gene assignments is listed here.
Class: Human Diseases > Drug resistance: antimicrobial

Interactions and regulation (reference wiring, genes placed by orthology)
Key: -> activation, -| inhibition, => induced expression, =| repressed expression, --- binding, -+- dissociation, ..> indirect effect, -/- lost interaction, ... state change.
H7F35_19775 [acrB] --- H7F35_01620 [tolC]
lpxA -> KDO2-lipid A

Genes
lpxA (H7F35_32520): UDP-N-acetylglucosamine acyltransferase [K00677; EC 2.3.1.129]
H7F35_34385: N-acetylmuramoyl-L-alanine amidase [K01448; EC 3.5.1.28]
H7F35_01620: TolC family outer membrane protein [K12340]
H7F35_19775: efflux RND transporter permease subunit [K18138]
